Transport, periplasmatic in Escherichia coli 2867750 (part 3 of 6)
Subsystem of AGORA2 Escherichia coli 2867750, a genome-scale metabolic model of Escherichia coli 2867750, version 2.01. It holds 1161 reactions.

reaction | equation | compartment | EC | gene rule | PMID
crotonobetaine diffusion extracellular to periplasm | crotonobetaine [extracellular space] ⇌ crotonobetaine [periplasm] | several | - | - | -
Crotonobetaine transport, periplasmatic | crotonobetaine [cytosol] → crotonobetaine [periplasm] | several | - | - | -
Cu2+ diffusion extracellular to periplasm | Cu2+ [extracellular space] ⇌ Cu2+ [periplasm] | several | - | - | -
Copper transport via ABC system, periplasmatic | ATP [cytosol] + Cu2+ [periplasm] + H2O [cytosol] → ADP [cytosol] + Cu2+ [cytosol] + H+ [cytosol] + phosphate [cytosol] | several | - | - | -
Copper export via ATPase, periplasmatic | ATP [cytosol] + Cu2+ [cytosol] + H2O [cytosol] → ADP [cytosol] + Cu2+ [periplasm] + H+ [cytosol] + phosphate [cytosol] | several | - | - | -
cerivastatin-M1-glucuronide diffusion extracellular to periplasm | cerivastatin-M1-glucuronide [extracellular space] ⇌ cerivastatin-M1-glucuronide [periplasm] | several | - | - | -
Glucuronate transport in via proton symport cerivastatin-M1-glucuronide, periplasmatic | cerivastatin-M1-glucuronide [periplasm] + H+ [periplasm] → cerivastatin-M1-glucuronide [cytosol] + H+ [cytosol] | several | - | - | -
cerivastatin-M23-glucuronide diffusion extracellular to periplasm | cerivastatin-M23-glucuronide [extracellular space] ⇌ cerivastatin-M23-glucuronide [periplasm] | several | - | - | -
Glucuronate transport in via proton symport cerivastatin-M23-glucuronide, periplasmatic | cerivastatin-M23-glucuronide [periplasm] + H+ [periplasm] → cerivastatin-M23-glucuronide [cytosol] + H+ [cytosol] | several | - | - | -
Cyanate diffusion extracellular to periplasm | Cyanate [extracellular space] ⇌ Cyanate [periplasm] | several | - | - | -
Cyanate transport via proton symport, periplasmatic | Cyanate [periplasm] + H+ [periplasm] → Cyanate [cytosol] + H+ [cytosol] | several | - | - | -
Cytidine diffusion extracellular to periplasm | Cytidine [extracellular space] ⇌ Cytidine [periplasm] | several | - | - | -
cytidine transport in via proton symport, periplasmatic | Cytidine [periplasm] + H+ [periplasm] → Cytidine [cytosol] + H+ [cytosol] | several | - | - | -
Cytidine Transport in via Sodium Symport, periplasmatic | Cytidine [periplasm] + Sodium [periplasm] → Cytidine [cytosol] + Sodium [cytosol] | several | - | - | -
Clonazepam diffusion extracellular to periplasm | Clonazepam [extracellular space] ⇌ Clonazepam [periplasm] | several | - | - | -
Deaminated Amiodarone Glucuronide (M14) diffusion extracellular to periplasm | Deaminated Amiodarone Glucuronide (M14) [extracellular space] ⇌ Deaminated Amiodarone Glucuronide (M14) [periplasm] | several | - | - | -
Glucuronate transport in via proton symport Deaminated Amiodarone Glucuronide (M14), periplasmatic | Deaminated Amiodarone Glucuronide (M14) [periplasm] + H+ [periplasm] → Deaminated Amiodarone Glucuronide (M14) [cytosol] + H+ [cytosol] | several | - | - | -
beta-glucuronidase reaction product export Deaminated Amiodarone (M5), periplasmatic | Deaminated Amiodarone (M5) [cytosol] → Deaminated Amiodarone (M5) [periplasm] | several | - | - | -
Deaminated Amiodarone (M5) diffusion extracellular to periplasm | Deaminated Amiodarone (M5) [extracellular space] ⇌ Deaminated Amiodarone (M5) [periplasm] | several | - | - | -
2-deoxyadenosine diffusion extracellular to periplasm | 2-deoxyadenosine [extracellular space] ⇌ 2-deoxyadenosine [periplasm] | several | - | - | -
deoxyadenosine transport in via proton symport reversible, periplasmatic | 2-deoxyadenosine [periplasm] + H+ [periplasm] ⇌ 2-deoxyadenosine [cytosol] + H+ [cytosol] | several | - | - | -
Diclofenac Acyl Glucuronide diffusion extracellular to periplasm | Diclofenac Acyl Glucuronide [extracellular space] ⇌ Diclofenac Acyl Glucuronide [periplasm] | several | - | - | -
Glucuronate transport in via proton symport Diclofenac Acyl Glucuronide, periplasmatic | Diclofenac Acyl Glucuronide [periplasm] + H+ [periplasm] → Diclofenac Acyl Glucuronide [cytosol] + H+ [cytosol] | several | - | - | -
beta-glucuronidase reaction product export Diclofenac, periplasmatic | Diclofenac [cytosol] → Diclofenac [periplasm] | several | - | - | -
Diclofenac diffusion extracellular to periplasm | Diclofenac [extracellular space] ⇌ Diclofenac [periplasm] | several | - | - | -
deoxycholic acid diffusion extracellular to periplasm | deoxycholic acid [extracellular space] ⇌ deoxycholic acid [periplasm] | several | - | - | -
Deoxycytidine diffusion extracellular to periplasm | Deoxycytidine [extracellular space] ⇌ Deoxycytidine [periplasm] | several | - | - | -
deoxycytidine transport in via proton symport reversible, periplasmatic | Deoxycytidine [periplasm] + H+ [periplasm] ⇌ Deoxycytidine [cytosol] + H+ [cytosol] | several | - | - | -
Di-N-Desethylamiodarone Glucuronide Conjugate (DDEA_Glc)  diffusion extracellular to periplasm | Di-N-Desethylamiodarone Glucuronide Conjugate (DDEA_Glc) [extracellular space] ⇌ Di-N-Desethylamiodarone Glucuronide Conjugate (DDEA_Glc) [periplasm] | several | - | - | -
Glucuronate transport in via proton symport Di-N-Desethylamiodarone Glucuronide Conjugate (DDEA_Glc), periplasmatic | Di-N-Desethylamiodarone Glucuronide Conjugate (DDEA_Glc) [periplasm] + H+ [periplasm] → Di-N-Desethylamiodarone Glucuronide Conjugate (DDEA_Glc) [cytosol] + H+ [cytosol] | several | - | - | -
beta-glucuronidase reaction product export Di-N-Desethylamiodarone (DDEA), periplasmatic | Di-N-Desethylamiodarone (DDEA) [cytosol] → Di-N-Desethylamiodarone (DDEA) [periplasm] | several | - | - | -
Di-N-Desethylamiodarone (DDEA)  diffusion extracellular to periplasm | Di-N-Desethylamiodarone (DDEA) [extracellular space] ⇌ Di-N-Desethylamiodarone (DDEA) [periplasm] | several | - | - | -
Desmethylastemozole Glucuronide diffusion extracellular to periplasm | Desmethylastemozole Glucuronide [extracellular space] ⇌ Desmethylastemozole Glucuronide [periplasm] | several | - | - | -
Glucuronate transport in via proton symport Desmethylastemozole Glucuronide, periplasmatic | Desmethylastemozole Glucuronide [periplasm] + H+ [periplasm] → Desmethylastemozole Glucuronide [cytosol] + H+ [cytosol] | several | - | - | -
beta-glucuronidase reaction product export Desmethylastemizole, periplasmatic | Desmethylastemizole [cytosol] → Desmethylastemizole [periplasm] | several | - | - | -
Desmethylastemizole diffusion extracellular to periplasm | Desmethylastemizole [extracellular space] ⇌ Desmethylastemizole [periplasm] | several | - | - | -
Gemcitabine diffusion extracellular to periplasm | Gemcitabine [extracellular space] ⇌ Gemcitabine [periplasm] | several | - | - | -
Cytidine Deaminase (Gemcitabine), periplasmatic | Gemcitabine + H2O + H+ → 2,2-Difluorodeoxyuridine + Ammonium | periplasm | - | - | -
2,2-Difluorodeoxyuridine diffusion extracellular to periplasm | 2,2-Difluorodeoxyuridine [extracellular space] ⇌ 2,2-Difluorodeoxyuridine [periplasm] | several | - | - | -
glycochenodeoxycholate diffusion extracellular to periplasm | glycochenodeoxycholate [extracellular space] ⇌ glycochenodeoxycholate [periplasm] | several | - | - | -
Deoxyguanosine diffusion extracellular to periplasm | Deoxyguanosine [extracellular space] ⇌ Deoxyguanosine [periplasm] | several | - | - | -
deoxyguanosine transport in via proton symport, periplasmatic | Deoxyguanosine [periplasm] + H+ [periplasm] → Deoxyguanosine [cytosol] + H+ [cytosol] | several | - | - | -
5,6-Dihydro-5-fluorouracil diffusion extracellular to periplasm | 5,6-Dihydro-5-fluorouracil [extracellular space] ⇌ 5,6-Dihydro-5-fluorouracil [periplasm] | several | - | - | -
5,6-Dihydro 5-Fluoro Uracil Transport via Faciliated Diffusion, periplasmatic | 5,6-Dihydro-5-fluorouracil [periplasm] ⇌ 5,6-Dihydro-5-fluorouracil [cytosol] | several | - | - | -
2,3-dihydroxicinnamic acid diffusion extracellular to periplasm | 2,3-dihydroxicinnamic acid [extracellular space] ⇌ 2,3-dihydroxicinnamic acid [periplasm] | several | - | - | -
2,3-dihydroxicinnamic acid transport in via proton symport reversible, periplasmatic | 2,3-dihydroxicinnamic acid [periplasm] + H+ [periplasm] ⇌ 2,3-dihydroxicinnamic acid [cytosol] + H+ [cytosol] | several | - | - | -
3-(2,3-Dihydroxyphenyl)propanoate diffusion extracellular to periplasm | 3-(2,3-Dihydroxyphenyl)propanoate [extracellular space] ⇌ 3-(2,3-Dihydroxyphenyl)propanoate [periplasm] | several | - | - | -
3-(2,3-Dihydroxyphenyl)propanoate transport in via proton symport reversible, periplasmatic | 3-(2,3-Dihydroxyphenyl)propanoate [periplasm] + H+ [periplasm] ⇌ 3-(2,3-Dihydroxyphenyl)propanoate [cytosol] + H+ [cytosol] | several | - | - | -
Digoxin 16-Glucuronide diffusion extracellular to periplasm | Digoxin 16-Glucuronide [extracellular space] ⇌ Digoxin 16-Glucuronide [periplasm] | several | - | - | -
Glucuronate transport in via proton symport Digoxin 16-Glucuronide, periplasmatic | Digoxin 16-Glucuronide [periplasm] + H+ [periplasm] → Digoxin 16-Glucuronide [cytosol] + H+ [cytosol] | several | - | - | -
beta-glucuronidase reaction product export Digoxin, periplasmatic | Digoxin [cytosol] → Digoxin [periplasm] | several | - | - | -
Digoxin diffusion extracellular to periplasm | Digoxin [extracellular space] ⇌ Digoxin [periplasm] | several | - | - | -
Deoxyinosine diffusion extracellular to periplasm | Deoxyinosine [extracellular space] ⇌ Deoxyinosine [periplasm] | several | - | - | -
deoxyinosine transport in via proton symport, periplasmatic | Deoxyinosine [periplasm] + H+ [periplasm] → Deoxyinosine [cytosol] + H+ [cytosol] | several | - | - | -
Deleobuvir Glucuronide diffusion extracellular to periplasm | Deleobuvir Glucuronide [extracellular space] ⇌ Deleobuvir Glucuronide [periplasm] | several | - | - | -
Glucuronate transport in via proton symport Deleobuvir Glucuronide, periplasmatic | Deleobuvir Glucuronide [periplasm] + H+ [periplasm] → Deleobuvir Glucuronide [cytosol] + H+ [cytosol] | several | - | - | -
beta-glucuronidase reaction product export Deleobuvir, periplasmatic | Deleobuvir [cytosol] → Deleobuvir [periplasm] | several | - | - | -
Deleobuvir diffusion extracellular to periplasm | Deleobuvir [extracellular space] ⇌ Deleobuvir [periplasm] | several | - | - | -
Dimethylamine diffusion extracellular to periplasm | Dimethylamine [extracellular space] ⇌ Dimethylamine [periplasm] | several | - | - | -
Dimethylamine transport via proton symport, reversible, periplasmatic | Dimethylamine [periplasm] + H+ [periplasm] ⇌ Dimethylamine [cytosol] + H+ [cytosol] | several | - | - | -
Dimethyl sulfoxide diffusion extracellular to periplasm | Dimethyl sulfoxide [extracellular space] ⇌ Dimethyl sulfoxide [periplasm] | several | - | - | -
Dimethyl sulfide diffusion extracellular to periplasm | Dimethyl sulfide [extracellular space] ⇌ Dimethyl sulfide [periplasm] | several | - | - | -
beta-glucuronidase reaction product export 5-O-Desmethyl Donepezil, periplasmatic | 5-O-Desmethyl Donepezil [cytosol] → 5-O-Desmethyl Donepezil [periplasm] | several | - | - | -
5-O-Desmethyl Donepezil diffusion extracellular to periplasm | 5-O-Desmethyl Donepezil [extracellular space] ⇌ 5-O-Desmethyl Donepezil [periplasm] | several | - | - | -
beta-glucuronidase reaction product export 6-O-Desmethyldonepezil, periplasmatic | 6-O-Desmethyldonepezil [cytosol] → 6-O-Desmethyldonepezil [periplasm] | several | - | - | -
6-O-Desmethyldonepezil diffusion extracellular to periplasm | 6-O-Desmethyldonepezil [extracellular space] ⇌ 6-O-Desmethyldonepezil [periplasm] | several | - | - | -
Donepezil Metabolite M11 diffusion extracellular to periplasm | Donepezil Metabolite M11 [extracellular space] ⇌ Donepezil Metabolite M11 [periplasm] | several | - | - | -
Glucuronate transport in via proton symport Donepezil Metabolite M11, periplasmatic | Donepezil Metabolite M11 [periplasm] + H+ [periplasm] → Donepezil Metabolite M11 [cytosol] + H+ [cytosol] | several | - | - | -
Donepezil Metabolite M12 diffusion extracellular to periplasm | Donepezil Metabolite M12 [extracellular space] ⇌ Donepezil Metabolite M12 [periplasm] | several | - | - | -
Glucuronate transport in via proton symport Donepezil Metabolite M12, periplasmatic | Donepezil Metabolite M12 [periplasm] + H+ [periplasm] → Donepezil Metabolite M12 [cytosol] + H+ [cytosol] | several | - | - | -
Donepezil Metabolite M13 diffusion extracellular to periplasm | Donepezil Metabolite M13 [extracellular space] ⇌ Donepezil Metabolite M13 [periplasm] | several | - | - | -
Glucuronate transport in via proton symport Donepezil Metabolite M13, periplasmatic | Donepezil Metabolite M13 [periplasm] + H+ [periplasm] → Donepezil Metabolite M13 [cytosol] + H+ [cytosol] | several | - | - | -
Donepezil Metabolite M14 diffusion extracellular to periplasm | Donepezil Metabolite M14 [extracellular space] ⇌ Donepezil Metabolite M14 [periplasm] | several | - | - | -
Glucuronate transport in via proton symport Donepezil Metabolite M14, periplasmatic | Donepezil Metabolite M14 [periplasm] + H+ [periplasm] → Donepezil Metabolite M14 [cytosol] + H+ [cytosol] | several | - | - | -
beta-glucuronidase reaction product export Donepezil Metabolite M9, periplasmatic | Donepezil Metabolite M9 [cytosol] → Donepezil Metabolite M9 [periplasm] | several | - | - | -
Donepezil Metabolite M9 diffusion extracellular to periplasm | Donepezil Metabolite M9 [extracellular space] ⇌ Donepezil Metabolite M9 [periplasm] | several | - | - | -
Etravarine Dihydroxylated Glucuronide diffusion extracellular to periplasm | Etravarine Dihydroxylated Glucuronide [extracellular space] ⇌ Etravarine Dihydroxylated Glucuronide [periplasm] | several | - | - | -
Glucuronate transport in via proton symport Etravarine Dihydroxylated Glucuronide, periplasmatic | Etravarine Dihydroxylated Glucuronide [periplasm] + H+ [periplasm] → Etravarine Dihydroxylated Glucuronide [cytosol] + H+ [cytosol] | several | - | - | -
beta-glucuronidase reaction product export Etravarine Dihydroxylated (M4  M5  M6), periplasmatic | Etravarine Dihydroxylated (M4, M5, M6) [cytosol] → Etravarine Dihydroxylated (M4, M5, M6) [periplasm] | several | - | - | -
Etravarine Dihydroxylated (M4, M5, M6) diffusion extracellular to periplasm | Etravarine Dihydroxylated (M4, M5, M6) [extracellular space] ⇌ Etravarine Dihydroxylated (M4, M5, M6) [periplasm] | several | - | - | -
Dihydroxyvoriconazole Glucuronide diffusion extracellular to periplasm | Dihydroxyvoriconazole Glucuronide [extracellular space] ⇌ Dihydroxyvoriconazole Glucuronide [periplasm] | several | - | - | -
Glucuronate transport in via proton symport Dihydroxyvoriconazole Glucuronide, periplasmatic | Dihydroxyvoriconazole Glucuronide [periplasm] + H+ [periplasm] → Dihydroxyvoriconazole Glucuronide [cytosol] + H+ [cytosol] | several | - | - | -
beta-glucuronidase reaction product export Dihydroxyvoriconazole, periplasmatic | Dihydroxyvoriconazole [cytosol] → Dihydroxyvoriconazole [periplasm] | several | - | - | -
Dihydroxyvoriconazole diffusion extracellular to periplasm | Dihydroxyvoriconazole [extracellular space] ⇌ Dihydroxyvoriconazole [periplasm] | several | - | - | -
2-deoxy-D-ribose diffusion extracellular to periplasm | 2-deoxy-D-ribose [extracellular space] ⇌ 2-deoxy-D-ribose [periplasm] | several | - | - | -
Deoxyribose transport via ABC system, periplasmatic | ATP [cytosol] + 2-deoxy-D-ribose [periplasm] + H2O [cytosol] → ADP [cytosol] + 2-deoxy-D-ribose [cytosol] + H+ [cytosol] + phosphate [cytosol] | several | - | - | -
Deoxyuridine diffusion extracellular to periplasm | Deoxyuridine [extracellular space] ⇌ Deoxyuridine [periplasm] | several | - | - | -
deoxyuridine transport in via proton symport, periplasmatic | Deoxyuridine [periplasm] + H+ [periplasm] → Deoxyuridine [cytosol] + H+ [cytosol] | several | - | - | -
Dextrorphan O-Glucuronide diffusion extracellular to periplasm | Dextrorphan O-Glucuronide [extracellular space] ⇌ Dextrorphan O-Glucuronide [periplasm] | several | - | - | -
Glucuronate transport in via proton symport Dextrorphan O-Glucuronide, periplasmatic | Dextrorphan O-Glucuronide [periplasm] + H+ [periplasm] → Dextrorphan O-Glucuronide [cytosol] + H+ [cytosol] | several | - | - | -
beta-glucuronidase reaction product export Dextrorphan, periplasmatic | Dextrorphan [cytosol] → Dextrorphan [periplasm] | several | - | - | -
Dextrorphan diffusion extracellular to periplasm | Dextrorphan [extracellular space] ⇌ Dextrorphan [periplasm] | several | - | - | -
Efavirenz Glucuronide diffusion extracellular to periplasm | Efavirenz Glucuronide [extracellular space] ⇌ Efavirenz Glucuronide [periplasm] | several | - | - | -
Glucuronate transport in via proton symport Efavirenz Glucuronide, periplasmatic | Efavirenz Glucuronide [periplasm] + H+ [periplasm] → Efavirenz Glucuronide [cytosol] + H+ [cytosol] | several | - | - | -
beta-glucuronidase reaction product export Efavirenz, periplasmatic | Efavirenz [cytosol] → Efavirenz [periplasm] | several | - | - | -
Efavirenz diffusion extracellular to periplasm | Efavirenz [extracellular space] ⇌ Efavirenz [periplasm] | several | - | - | -
Eltrombopag Glucuronide (M2) diffusion extracellular to periplasm | Eltrombopag Glucuronide (M2) [extracellular space] ⇌ Eltrombopag Glucuronide (M2) [periplasm] | several | - | - | -
Glucuronate transport in via proton symport Eltrombopag Glucuronide (M2), periplasmatic | Eltrombopag Glucuronide (M2) [periplasm] + H+ [periplasm] → Eltrombopag Glucuronide (M2) [cytosol] + H+ [cytosol] | several | - | - | -
Eltrombopag M3 (Glucuronide Conjugate) diffusion extracellular to periplasm | Eltrombopag M3 (Glucuronide Conjugate) [extracellular space] ⇌ Eltrombopag M3 (Glucuronide Conjugate) [periplasm] | several | - | - | -
Glucuronate transport in via proton symport Eltrombopag M3 (Glucuronide Conjugate), periplasmatic | Eltrombopag M3 (Glucuronide Conjugate) [periplasm] + H+ [periplasm] → Eltrombopag M3 (Glucuronide Conjugate) [cytosol] + H+ [cytosol] | several | - | - | -
Eltrombopag M4 (Glucuronide Conjugate) diffusion extracellular to periplasm | Eltrombopag M4 (Glucuronide Conjugate) [extracellular space] ⇌ Eltrombopag M4 (Glucuronide Conjugate) [periplasm] | several | - | - | -
Glucuronate transport in via proton symport Eltrombopag M4 (Glucuronide Conjugate), periplasmatic | Eltrombopag M4 (Glucuronide Conjugate) [periplasm] + H+ [periplasm] → Eltrombopag M4 (Glucuronide Conjugate) [cytosol] + H+ [cytosol] | several | - | - | -
beta-glucuronidase reaction product export Eltrombopag, periplasmatic | Eltrombopag [cytosol] → Eltrombopag [periplasm] | several | - | - | -
Eltrombopag diffusion extracellular to periplasm | Eltrombopag [extracellular space] ⇌ Eltrombopag [periplasm] | several | - | - | -
17beta-estradiol 3-glucosiduronic acid diffusion extracellular to periplasm | 17beta-estradiol 3-glucosiduronic acid [extracellular space] ⇌ 17beta-estradiol 3-glucosiduronic acid [periplasm] | several | - | - | -
Glucuronate transport in via proton symport estradiol-17-glucuronide, periplasmatic | 17beta-estradiol 3-glucosiduronic acid [periplasm] + H+ [periplasm] → 17beta-estradiol 3-glucosiduronic acid [cytosol] + H+ [cytosol] | several | - | - | -
beta-glucuronidase reaction product export estradiol, periplasmatic | Estradiol c [cytosol] → Estradiol c [periplasm] | several | - | - | -
estradiol diffusion extracellular to periplasm | Estradiol c [extracellular space] ⇌ Estradiol c [periplasm] | several | - | - | -
16-Glucuronide-estriol diffusion extracellular to periplasm | 16-Glucuronide-estriol [extracellular space] ⇌ 16-Glucuronide-estriol [periplasm] | several | - | - | -
Glucuronate transport in via proton symport estriol-16-glucuronide, periplasmatic | 16-Glucuronide-estriol [periplasm] + H+ [periplasm] → 16-Glucuronide-estriol [cytosol] + H+ [cytosol] | several | - | - | -
beta-glucuronidase reaction product export estriol, periplasmatic | Estriol c [cytosol] → Estriol c [periplasm] | several | - | - | -
estriol diffusion extracellular to periplasm | Estriol c [extracellular space] ⇌ Estriol c [periplasm] | several | - | - | -
estrone 3-glucosiduronic acid diffusion extracellular to periplasm | estrone 3-glucosiduronic acid [extracellular space] ⇌ estrone 3-glucosiduronic acid [periplasm] | several | - | - | -
Glucuronate transport in via proton symport Estrone-3-glucuronide, periplasmatic | estrone 3-glucosiduronic acid [periplasm] + H+ [periplasm] → estrone 3-glucosiduronic acid [cytosol] + H+ [cytosol] | several | - | - | -
estrone diffusion extracellular to periplasm | Estrone cytosol [extracellular space] ⇌ Estrone cytosol [periplasm] | several | - | - | -
beta-glucuronidase reaction product export estrone, periplasmatic | Estrone cytosol [cytosol] → Estrone cytosol [periplasm] | several | - | - | -
etha[c] diffusion extracellular to periplasm | Ethanolamine [extracellular space] ⇌ Ethanolamine [periplasm] | several | - | - | -
Ethanolamine transport in via proton symport, periplasmatic | Ethanolamine [periplasm] + H+ [periplasm] → Ethanolamine [cytosol] + H+ [cytosol] | several | - | - | -
ethanesulfonate diffusion extracellular to periplasm | ethanesulfonate [extracellular space] ⇌ ethanesulfonate [periplasm] | several | - | - | -
ethanesulfonate transport via ABC system, periplasmatic | ATP [cytosol] + ethanesulfonate [periplasm] + H2O [cytosol] → ADP [cytosol] + ethanesulfonate [cytosol] + H+ [cytosol] + phosphate [cytosol] | several | - | - | -
ethanol diffusion extracellular to periplasm | Ethanol [extracellular space] ⇌ Ethanol [periplasm] | several | - | - | -
ethanol reversible transport via proton symport, periplasmatic | Ethanol [periplasm] + H+ [periplasm] ⇌ Ethanol [cytosol] + H+ [cytosol] | several | - | - | -
Ezetimibe Glucuronide diffusion extracellular to periplasm | Ezetimibe Glucuronide [extracellular space] ⇌ Ezetimibe Glucuronide [periplasm] | several | - | - | -
Glucuronate transport in via proton symport Ezetimibe Glucuronide, periplasmatic | Ezetimibe Glucuronide [periplasm] + H+ [periplasm] → Ezetimibe Glucuronide [cytosol] + H+ [cytosol] | several | - | - | -
beta-glucuronidase reaction product export Ezetimibe, periplasmatic | Ezetimibe [cytosol] → Ezetimibe [periplasm] | several | - | - | -
Ezetimibe diffusion extracellular to periplasm | Ezetimibe [extracellular space] ⇌ Ezetimibe [periplasm] | several | - | - | -
formaldehyde diffusion extracellular to periplasm | formaldehyde [extracellular space] ⇌ formaldehyde [periplasm] | several | - | - | -
Free Diffusion, periplasmatic | formaldehyde [periplasm] ⇌ formaldehyde [cytosol] | several | - | - | -
5-Fluorocytosine diffusion extracellular to periplasm | 5-Fluorocytosine [extracellular space] ⇌ 5-Fluorocytosine [periplasm] | several | - | - | -
5-fluorocytosine transport via Faciliated Diffusion, periplasmatic | 5-Fluorocytosine [periplasm] ⇌ 5-Fluorocytosine [cytosol] | several | - | - | -
Fe2+ diffusion extracellular to periplasm | Fe2+ [extracellular space] ⇌ Fe2+ [periplasm] | several | - | - | -
iron (II) transport via ABC system, periplasmatic | ATP [cytosol] + Fe2+ [periplasm] + H2O [cytosol] → ADP [cytosol] + Fe2+ [cytosol] + H+ [cytosol] + phosphate [cytosol] | several | - | - | -
Fe3+ diffusion extracellular to periplasm | Fe3+ [extracellular space] ⇌ Fe3+ [periplasm] | several | - | - | -
iron (III) transport via ABC system, periplasmatic | ATP [cytosol] + Fe3+ [periplasm] + H2O [cytosol] → ADP [cytosol] + Fe3+ [cytosol] + H+ [cytosol] + phosphate [cytosol] | several | 3.6.3.30 | - | -
iron III transport, periplasmatic | Fe3+ [periplasm] → Fe3+ [cytosol] | several | - | - | -
Ferrichrome diffusion extracellular to periplasm | Ferrichrome [extracellular space] ⇌ Ferrichrome [periplasm] | several | - | - | -
Ferrichrome transport via ABC module, periplasmatic | ATP [cytosol] + Ferrichrome [periplasm] + H2O [cytosol] → ADP [cytosol] + Ferrichrome [cytosol] + H+ [cytosol] + phosphate [cytosol] | several | 3.6.3.34 | - | -
Folate secretion, periplasmatic | Folate [cytosol] → Folate [periplasm] | several | - | - | -
Folate diffusion extracellular to periplasm | Folate [extracellular space] ⇌ Folate [periplasm] | several | - | - | -
Formate diffusion extracellular to periplasm | Formate [extracellular space] ⇌ Formate [periplasm] | several | - | - | -
formate transport in via proton symport, periplasmatic | Formate [periplasm] + H+ [periplasm] ⇌ Formate [cytosol] + H+ [cytosol] | several | - | - | -
D-Fructuronate diffusion extracellular to periplasm | D-Fructuronate [extracellular space] ⇌ D-Fructuronate [periplasm] | several | - | - | -
D-fructuronate transport via proton symport, reversible, periplasmatic | D-Fructuronate [periplasm] + H+ [periplasm] ⇌ D-Fructuronate [cytosol] + H+ [cytosol] | several | - | - | -
D-Fructose diffusion extracellular to periplasm | D-Fructose [extracellular space] ⇌ D-Fructose [periplasm] | several | - | - | -
D-fructose transport via PEP:Pyr PTS, periplasmatic | D-Fructose [periplasm] + Phosphoenolpyruvate [cytosol] → D-Fructose 1-phosphate [cytosol] + Pyruvate [cytosol] | several | - | - | -
L-Fucose 1-phosphate diffusion extracellular to periplasm | L-Fucose 1-phosphate [extracellular space] ⇌ L-Fucose 1-phosphate [periplasm] | several | - | - | -
Fucose 1-phosphate transport via phosphate antiport, periplasmatic | L-Fucose 1-phosphate [periplasm] + 2 phosphate [cytosol] ⇌ L-Fucose 1-phosphate [cytosol] + 2 phosphate [periplasm] | several | - | - | -
Fumarate diffusion extracellular to periplasm | Fumarate [extracellular space] ⇌ Fumarate [periplasm] | several | - | - | -
Fumarate transport via proton symport (2 H), periplasmatic | Fumarate [periplasm] + 2 H+ [periplasm] → Fumarate [cytosol] + 2 H+ [cytosol] | several | - | - | -
Fumarate transport via diffusion, periplasmatic | Fumarate [cytosol] ⇌ Fumarate [periplasm] | several | - | - | -
fumarate irreversible transport via symport, periplasmatic | Fumarate [periplasm] + H+ [periplasm] → Fumarate [cytosol] + H+ [cytosol] | several | - | - | -
fluvstatin-glucuronide diffusion extracellular to periplasm | fluvstatin-glucuronide [extracellular space] ⇌ fluvstatin-glucuronide [periplasm] | several | - | - | -
Glucuronate transport in via proton symport fluvstatin-glucuronide, periplasmatic | fluvstatin-glucuronide [periplasm] + H+ [periplasm] → fluvstatin-glucuronide [cytosol] + H+ [cytosol] | several | - | - | -
des-isopropyl-dihydro-fluvastatin-tetranor-glucuronide diffusion extracellular to periplasm | des-isopropyl-dihydro-fluvastatin-tetranor-glucuronide [extracellular space] ⇌ des-isopropyl-dihydro-fluvastatin-tetranor-glucuronide [periplasm] | several | - | - | -
Glucuronate transport in via proton symport des-isopropyl-dihydro-fluvastatin-tetranor-glucuronide, periplasmatic | des-isopropyl-dihydro-fluvastatin-tetranor-glucuronide [periplasm] + H+ [periplasm] → des-isopropyl-dihydro-fluvastatin-tetranor-glucuronide [cytosol] + H+ [cytosol] | several | - | - | -
beta-glucuronidase reaction product export des-isopropyl-dihydro-fluvastatin-tetranor, periplasmatic | des-isopropyl-dihydro-fluvastatin-tetranor [cytosol] → des-isopropyl-dihydro-fluvastatin-tetranor [periplasm] | several | - | - | -
des-isopropyl-dihydro-fluvastatin-tetranor diffusion extracellular to periplasm | des-isopropyl-dihydro-fluvastatin-tetranor [extracellular space] ⇌ des-isopropyl-dihydro-fluvastatin-tetranor [periplasm] | several | - | - | -
beta-glucuronidase reaction product export fluvastatin, periplasmatic | fluvastatin [cytosol] → fluvastatin [periplasm] | several | - | - | -
fluvastatin diffusion extracellular to periplasm | fluvastatin [extracellular space] ⇌ fluvastatin [periplasm] | several | - | - | -
D-Glucose 6-phosphate diffusion extracellular to periplasm | D-Glucose 6-phosphate [extracellular space] ⇌ D-Glucose 6-phosphate [periplasm] | several | - | - | -
Glucose-6-phosphate transport via phosphate antiport, periplasmatic | D-Glucose 6-phosphate [periplasm] + 2 phosphate [cytosol] → D-Glucose 6-phosphate [cytosol] + 2 phosphate [periplasm] | several | - | - | -
D-Galactonate diffusion extracellular to periplasm | D-Galactonate [extracellular space] ⇌ D-Galactonate [periplasm] | several | - | - | -
D-galactonate transport via proton symport, reversible, periplasmatic | D-Galactonate [periplasm] + H+ [periplasm] ⇌ D-Galactonate [cytosol] + H+ [cytosol] | several | - | - | -
D-Galactarate diffusion extracellular to periplasm | D-Galactarate [extracellular space] ⇌ D-Galactarate [periplasm] | several | - | - | -
galactarate transport in via proton symport, periplasmatic | D-Galactarate [periplasm] + H+ [periplasm] ⇌ D-Galactarate [cytosol] + H+ [cytosol] | several | - | - | -
galactitol diffusion extracellular to periplasm | galactitol [extracellular space] ⇌ galactitol [periplasm] | several | - | - | -
Galactitol transport via PEP:Pyr PTS, periplasmatic | galactitol [periplasm] + Phosphoenolpyruvate [cytosol] → Galactitol 1-phosphate [cytosol] + Pyruvate [cytosol] | several | - | - | -
galacturonate transport in via proton symport, periplasmatic | D-Galacturonate [cytosol] + H+ [cytosol] ⇌ D-Galacturonate [periplasm] + H+ [periplasm] | several | - | - | -
D-Galacturonate diffusion extracellular to periplasm | D-Galacturonate [extracellular space] ⇌ D-Galacturonate [periplasm] | several | - | - | -
D-Galactose diffusion extracellular to periplasm | D-Galactose [extracellular space] ⇌ D-Galactose [periplasm] | several | - | - | -
D-galactose transport via ABC system, periplasmatic | ATP [cytosol] + D-Galactose [periplasm] + H2O [cytosol] → ADP [cytosol] + D-Galactose [cytosol] + H+ [cytosol] + phosphate [cytosol] | several | 3.6.3.17 | - | -
Galactose Transport (Uniport), periplasmatic | D-Galactose [periplasm] ⇌ D-Galactose [cytosol] | several | - | - | -
D-Galactose Transport via Proton Symport, periplasmatic | D-Galactose [periplasm] + 2 H+ [periplasm] → D-Galactose [cytosol] + 2 H+ [cytosol] | several | - | - | -
D-Glucosamine diffusion extracellular to periplasm | D-Glucosamine [extracellular space] ⇌ D-Glucosamine [periplasm] | several | - | - | -
D-glucosamine transport via PEP:Pyr PTS, periplasmatic | D-Glucosamine [periplasm] + Phosphoenolpyruvate [cytosol] → D-Glucosamine 6-phosphate [cytosol] + Pyruvate [cytosol] | several | - | - | -
gamma-butyrobetaine transport, periplasmatic | gamma-butyrobetaine [cytosol] → gamma-butyrobetaine [periplasm] | several | - | - | -
Glycocholate diffusion extracellular to periplasm | glycocholate [extracellular space] ⇌ glycocholate [periplasm] | several | - | - | -
glucuronide-conjugate of 3-methoxy-acetaminophen diffusion extracellular to periplasm | glucuronide-conjugate of 3-methoxy-acetaminophen [extracellular space] ⇌ glucuronide-conjugate of 3-methoxy-acetaminophen [periplasm] | several | - | - | -
Glucuronate transport in via proton symport glucuronide-conjugate of 3-methoxy-acetaminophen, periplasmatic | glucuronide-conjugate of 3-methoxy-acetaminophen [periplasm] + H+ [periplasm] → glucuronide-conjugate of 3-methoxy-acetaminophen [cytosol] + H+ [cytosol] | several | - | - | -
D-gluconate diffusion extracellular to periplasm | D-gluconate [extracellular space] ⇌ D-gluconate [periplasm] | several | - | - | -
D-gluconate transport via proton symport, reversible, periplasmatic | D-gluconate [periplasm] + H+ [periplasm] ⇌ D-gluconate [cytosol] + H+ [cytosol] | several | - | - | -
D-glucarate(2-) diffusion extracellular to periplasm | D-glucarate(2-) [extracellular space] ⇌ D-glucarate(2-) [periplasm] | several | - | - | -
glucarate transport in via proton symport, periplasmatic | D-glucarate(2-) [periplasm] + H+ [periplasm] ⇌ D-glucarate(2-) [cytosol] + H+ [cytosol] | several | - | - | -
D-glucuronate diffusion extracellular to periplasm | D-glucuronate [extracellular space] ⇌ D-glucuronate [periplasm] | several | - | - | -
glucuronate transport in via proton symport, periplasmatic | D-glucuronate [periplasm] + H+ [periplasm] ⇌ D-glucuronate [cytosol] + H+ [cytosol] | several | - | - | -
D-glucose diffusion extracellular to periplasm | D-glucose [extracellular space] ⇌ D-glucose [periplasm] | several | - | - | -
D-glucose transport via ABC system, periplasmatic | ATP [cytosol] + D-glucose [periplasm] + H2O [cytosol] → ADP [cytosol] + D-glucose [cytosol] + H+ [cytosol] + phosphate [cytosol] | several | 3.6.3.17 | - | -
D-glucose transport via PEP:Pyr PTS, periplasmatic | D-glucose [periplasm] + Phosphoenolpyruvate [cytosol] → D-Glucose 6-phosphate [cytosol] + Pyruvate [cytosol] | several | - | - | -
D-glucose transport in via proton symport, periplasmatic | D-glucose [periplasm] + H+ [periplasm] → D-glucose [cytosol] + H+ [cytosol] | several | - | - | -
L-glutamine diffusion extracellular to periplasm | L-glutamine [extracellular space] ⇌ L-glutamine [periplasm] | several | - | - | -
L-glutamine transport via ABC system, periplasmatic | ATP [cytosol] + L-glutamine [periplasm] + H2O [cytosol] → ADP [cytosol] + L-glutamine [cytosol] + H+ [cytosol] + phosphate [cytosol] | several | 3.6.3.21 | - | -
L-glutamine reversible transport via proton symport, periplasmatic | L-glutamine [periplasm] + H+ [periplasm] ⇌ L-glutamine [cytosol] + H+ [cytosol] | several | - | - | -
Galantamine Glucuronide diffusion extracellular to periplasm | Galantamine Glucuronide [extracellular space] ⇌ Galantamine Glucuronide [periplasm] | several | - | - | -
Glucuronate transport in via proton symport Galantamine Glucuronide, periplasmatic | Galantamine Glucuronide [periplasm] + H+ [periplasm] → Galantamine Glucuronide [cytosol] + H+ [cytosol] | several | - | - | -
beta-glucuronidase reaction product export Galantamine, periplasmatic | Galantamine [cytosol] → Galantamine [periplasm] | several | - | - | -
Galantamine diffusion extracellular to periplasm | Galantamine [extracellular space] ⇌ Galantamine [periplasm] | several | - | - | -
L-glutamate diffusion extracellular to periplasm | L-glutamate [extracellular space] ⇌ L-glutamate [periplasm] | several | - | - | -
L-glutamate transport via ABC system, periplasmatic | ATP [cytosol] + L-glutamate [periplasm] + H2O [cytosol] → ADP [cytosol] + L-glutamate [cytosol] + H+ [cytosol] + phosphate [cytosol] | several | 3.6.3.21 | - | -
L-glutamate transport in via proton symport, periplasmatic | L-glutamate [periplasm] + H+ [periplasm] → L-glutamate [cytosol] + H+ [cytosol] | several | - | - | -
Major Facilitator (Mfs) Tcdb:2.A.18.6.3, periplasmatic | L-glutamate [periplasm] + Sodium [periplasm] → L-glutamate [cytosol] + Sodium [cytosol] | several | - | - | -